Microbial metabolism in diverse environments - Polymorphobacter sp. PAMC 29334 (part 2 of 2)
KEGG pathway poq01120
Organism: Polymorphobacter sp. PAMC 29334 (Prokaryotes > Bacteria > Alphaproteobacteria > Polymorphobacter)
Projected from a reference pathway through KEGG orthologs, so not all of it need apply to this organism.
Only part of this genome's gene assignments is listed here.

## Further reactions
* Glycolate <=> Glyoxylate. Glycolate + Acceptor <=> Glyoxylate + Reduced acceptor (R00476, EC 1.1.99.14). Catalysed by glycolate dehydrogenase FAD-linked subunit: KZX46_19585; glycolate dehydrogenase FAD-binding subunit: KZX46_19590; glycolate dehydrogenase iron-sulfur subunit: glcF.
* Glycolate <=> Glyoxylate. Glycolate + NAD+ <=> Glyoxylate + NADH + H+ (R00717, EC 1.1.1.26). Catalysed by glyoxylate reductase: KZX46_08605.
* (S)-Malate <=> Glyoxylate. (S)-Malate + CoA <=> Acetyl-CoA + H2O + Glyoxylate (R00472, EC 2.3.3.9). Catalysed by malate synthase: aceB (KZX46_07775).
* Pyruvate <=> Phosphoenolpyruvate. ATP + Pyruvate <=> ADP + Phosphoenolpyruvate (R00200, EC 2.7.1.40). Catalysed by pyruvate kinase: pyk (KZX46_20305).
* Phosphonoacetaldehyde <=> Acetaldehyde. Phosphonoacetaldehyde + H2O <=> Acetaldehyde + Orthophosphate (R00747, EC 3.11.1.1). Catalysed by phosphonoacetaldehyde hydrolase: KZX46_07415.
* Pyruvate <=> Acetyl-CoA. Pyruvate + CoA + NAD+ <=> Acetyl-CoA + CO2 + NADH + H+ (R00209, EC 1.2.1.104). Catalysed by pyruvate dehydrogenase E1 component subunit alpha: pdhA (KZX46_15810); pyruvate dehydrogenase E1 component subunit beta: KZX46_15805; pyruvate dehydrogenase E1 component: KZX46_20425; dihydrolipoyl dehydrogenase: lpdA (KZX46_15795), lpdA (KZX46_17165); pyruvate dehydrogenase E2 component (dihydrolipoyllysine-residue acetyltransferase): KZX46_15800.
* Succinate semialdehyde <=> Succinate. Succinate semialdehyde + NAD+ + H2O <=> Succinate + NADH + H+ (R00713, EC 1.2.1.16). Catalysed by succinate-semialdehyde dehydrogenase / glutarate-semialdehyde dehydrogenase: KZX46_01350.
* Succinate semialdehyde <=> Succinate. Succinate semialdehyde + NADP+ + H2O <=> Succinate + NADPH + H+ (R00714, EC 1.2.1.16, 1.2.1.79). Catalysed by succinate-semialdehyde dehydrogenase / glutarate-semialdehyde dehydrogenase: KZX46_01350.
* L-Glutamate <=> L-Glutamine. 2 L-Glutamate + NADP+ <=> L-Glutamine + 2-Oxoglutarate + NADPH + H+ (R00114, EC 1.4.1.13). Catalysed by glutamate synthase (NADPH) large chain: gltB; glutamate synthase (NADPH) small chain: KZX46_12325.
* L-Glutamate <=> 2-Oxoglutarate. L-Glutamate + NAD+ + H2O <=> 2-Oxoglutarate + Ammonia + NADH + H+ (R00243, EC 1.4.1.2). Catalysed by glutamate dehydrogenase: KZX46_20810.
* 2-Oxoglutarate <=> Succinyl-CoA. 2-Oxoglutarate + CoA + NAD+ <=> Succinyl-CoA + CO2 + NADH + H+ (R08549, EC 1.2.1.105). Catalysed by 2-oxoglutarate dehydrogenase E1 component: KZX46_17180; dihydrolipoyl dehydrogenase: lpdA; 2-oxoglutarate dehydrogenase E2 component (dihydrolipoamide succinyltransferase): odhB (KZX46_17175).
* 5-Aminolevulinate <=> Porphobilinogen. 2 5-Aminolevulinate <=> Porphobilinogen + 2 H2O (R00036, EC 4.2.1.24). Catalysed by porphobilinogen synthase: hemB (KZX46_15120).
* Porphobilinogen <=> Hydroxymethylbilane. 4 Porphobilinogen + H2O <=> Hydroxymethylbilane + 4 Ammonia (R00084, EC 2.5.1.61). Catalysed by hydroxymethylbilane synthase: hemC (KZX46_07165).
* Uroporphyrinogen III <=> Precorrin 2. 2 S-Adenosyl-L-methionine + Uroporphyrinogen III <=> 2 S-Adenosyl-L-homocysteine + Precorrin 2 (R03194, EC 2.1.1.107). Catalysed by uroporphyrin-III C-methyltransferase: cobA (KZX46_07710).
* Isocitrate <=> Glyoxylate. Isocitrate <=> Succinate + Glyoxylate (R00479, EC 4.1.3.1). Catalysed by isocitrate/methylisocitrate lyase: KZX46_07765.
* 3-Phospho-D-glycerate <=> 3-Phosphonooxypyruvate. 3-Phospho-D-glycerate + NAD+ <=> 3-Phosphonooxypyruvate + NADH + H+ (R01513, EC 1.1.1.95). Catalysed by D-3-phosphoglycerate dehydrogenase / 2-oxoglutarate reductase: serA (KZX46_17045).
* D-Fructose 6-phosphate <=> D-Erythrose 4-phosphate. D-Fructose 6-phosphate + Orthophosphate <=> Acetyl phosphate + D-Erythrose 4-phosphate + H2O (R00761, EC 4.1.2.22). Catalysed by xylulose-5-phosphate/fructose-6-phosphate phosphoketolase: KZX46_01730.
* D-Ribose 5-phosphate <=> 5-Phospho-alpha-D-ribose 1-diphosphate. ATP + D-Ribose 5-phosphate <=> AMP + 5-Phospho-alpha-D-ribose 1-diphosphate (R01049, EC 2.7.6.1). Catalysed by ribose-phosphate pyrophosphokinase: KZX46_08670.
* D-Lysine <=> 6-Amino-2-oxohexanoate. D-Lysine + 2-Oxo acid <=> 6-Amino-2-oxohexanoate + D-Amino acid (R02851, EC 2.6.1.21). Catalysed by D-alanine transaminase: KZX46_18285.
* L-Serine <=> O-Acetyl-L-serine. L-Serine + Acetyl-CoA <=> O-Acetyl-L-serine + CoA (R00586, EC 2.3.1.30). Catalysed by serine O-acetyltransferase: KZX46_16365.
* Hydrogen sulfide + O-Acetyl-L-serine <=> Acetate + L-Cysteine. O-Acetyl-L-serine + Hydrogen sulfide <=> L-Cysteine + Acetate (R00897, EC 2.5.1.47). Catalysed by cysteine synthase: cysK (KZX46_11330).
* L-Serine <=> 5,10-Methylenetetrahydromethanopterin. L-Serine + 5,6,7,8-Tetrahydromethanopterin <=> 5,10-Methylenetetrahydromethanopterin + Glycine + H2O (R09099, EC 2.1.2.1). Catalysed by glycine hydroxymethyltransferase: KZX46_16925.
* 2-Phospho-D-glycerate <=> 3-Phospho-D-glycerate (R01518, EC 5.4.2.11). Catalysed by 2,3-bisphosphoglycerate-dependent phosphoglycerate mutase: gpmA (KZX46_05535).
* alpha-D-Glucose 6-phosphate <=> beta-D-Fructose 6-phosphate (R02740, EC 5.3.1.9). Catalysed by glucose-6-phosphate isomerase: pgi.
* Homogentisate <=> 4-Maleylacetoacetate. Homogentisate + Oxygen <=> 4-Maleylacetoacetate (R02519, EC 1.13.11.5). Catalysed by homogentisate 1,2-dioxygenase: hmgA (KZX46_08235).
* 4-Maleylacetoacetate <=> 4-Fumarylacetoacetate (R03181, EC 5.2.1.2). Catalysed by maleylacetoacetate isomerase: maiA (KZX46_19450).
* 3,4-Dihydroxybenzoate <=> 4-Carboxy-2-hydroxymuconate semialdehyde. 3,4-Dihydroxybenzoate + Oxygen <=> 4-Carboxy-2-hydroxymuconate semialdehyde (R01632, EC 1.13.11.8). Catalysed by protocatechuate 4,5-dioxygenase, alpha chain: ligA (KZX46_07335); protocatechuate 4,5-dioxygenase, beta chain: KZX46_07330.
* 4-Hydroxybenzoate <=> 3,4-Dihydroxybenzoate. 4-Hydroxybenzoate + Oxygen + NADPH + H+ <=> 3,4-Dihydroxybenzoate + NADP+ + H2O (R01298, EC 1.14.13.2). Catalysed by p-hydroxybenzoate 3-monooxygenase: pobA (KZX46_07320).
* S-(Hydroxymethyl)glutathione <=> S-Formylglutathione. S-(Hydroxymethyl)glutathione + NAD+ <=> S-Formylglutathione + NADH + H+ (R06983, EC 1.1.1.284). Catalysed by S-(hydroxymethyl)glutathione dehydrogenase / alcohol dehydrogenase: KZX46_08510.
* S-Formylglutathione <=> Formate. S-Formylglutathione + H2O <=> Formate + Glutathione (R00527, EC 3.1.2.12). Catalysed by S-formylglutathione hydrolase: fghA (KZX46_08500).
* Coenzyme F420 <=> Reduced coenzyme F420. Coenzyme F420 + Hydrogen <=> Reduced coenzyme F420 (R03025, EC 1.12.98.1). Catalysed by coenzyme F420 hydrogenase subunit beta: KZX46_15340.
* D-Gluconic acid <=> 6-Phospho-D-gluconate. ATP + D-Gluconic acid <=> ADP + 6-Phospho-D-gluconate (R01737, EC 2.7.1.12). Catalysed by gluconokinase: KZX46_12005.
* L-Aspartate 4-semialdehyde <=> (2S,4S)-4-Hydroxy-2,3,4,5-tetrahydrodipicolinate. L-Aspartate 4-semialdehyde + Pyruvate <=> (2S,4S)-4-Hydroxy-2,3,4,5-tetrahydrodipicolinate + H2O (R10147, EC 4.3.3.7). Catalysed by 4-hydroxy-tetrahydrodipicolinate synthase: dapA (KZX46_16110).
* 2-Hydroxy-5-carboxymethylmuconate semialdehyde <=> 5-Carboxymethyl-2-hydroxymuconate. 2-Hydroxy-5-carboxymethylmuconate semialdehyde + NADP+ + H2O <=> 5-Carboxymethyl-2-hydroxymuconate + NADPH + H+ (R04419, EC 1.1.1.312). Catalysed by 2-hydroxy-4-carboxymuconate semialdehyde hemiacetal dehydrogenase: KZX46_07325.
* 3-Hydroxypimeloyl-CoA <=> 3-Oxopimeloyl-CoA. 3-Hydroxypimeloyl-CoA + NAD+ <=> 3-Oxopimeloyl-CoA + NADH + H+ (R05305, EC 1.1.1.35). Catalysed by 3-hydroxyacyl-CoA dehydrogenase / enoyl-CoA hydratase / 3-hydroxybutyryl-CoA epimerase: KZX46_11320.
* Xanthine <=> Urate. Xanthine + NAD+ + H2O <=> Urate + NADH + H+ (R02103, EC 1.17.1.4). Catalysed by xanthine dehydrogenase YagR molybdenum-binding subunit: KZX46_12265, KZX46_20785; xanthine dehydrogenase YagS FAD-binding subunit: KZX46_20780; xanthine dehydrogenase YagT iron-sulfur-binding subunit: paoA (KZX46_12255).
* Ammonia <=> L-Glutamine. ATP + L-Glutamate + Ammonia <=> ADP + Orthophosphate + L-Glutamine (R00253, EC 6.3.1.2). Catalysed by glutamine synthetase: glnA (KZX46_11600), KZX46_17935.
* 3'-Phosphoadenylyl sulfate <=> Adenylyl sulfate. 3'-Phosphoadenylyl sulfate + H2O <=> Adenylyl sulfate + Orthophosphate (R00508, EC 3.1.3.7). Catalysed by 3'(2'), 5'-bisphosphate nucleotidase: cysQ (KZX46_05280).
* O-Succinyl-L-homoserine + Hydrogen sulfide <=> L-Homocysteine + Succinate (R01288, EC 2.5.1.-). Catalysed by O-succinylhomoserine sulfhydrylase: metZ (KZX46_18390).
* Thiosulfate <=> Sulfite. Thiosulfate + Cyanide ion <=> Sulfite + Thiocyanate (R01931, EC 2.8.1.1). Catalysed by thiosulfate/3-mercaptopyruvate sulfurtransferase: sseA (KZX46_03975).
* Parapyruvate <=> Pyruvate. Parapyruvate <=> 2 Pyruvate (R00008, EC 4.1.3.17). Catalysed by 4-hydroxy-4-methyl-2-oxoglutarate aldolase: ligK (KZX46_07355).
* D-Glucose 1-phosphate <=> UDP-glucose. UTP + D-Glucose 1-phosphate <=> Diphosphate + UDP-glucose (R00289, EC 2.7.7.9). Catalysed by UTP--glucose-1-phosphate uridylyltransferase: KZX46_08290.
* UDP-glucose <=> UDP-glucuronate. UDP-glucose + H2O + 2 NAD+ <=> UDP-glucuronate + 2 NADH + 2 H+ (R00286, EC 1.1.1.22). Catalysed by UDPglucose 6-dehydrogenase: KZX46_04280.
* 4-Carboxy-4-hydroxy-2-oxoadipate <=> Pyruvate + Oxaloacetate. 4-Carboxy-4-hydroxy-2-oxoadipate <=> Oxaloacetate + Pyruvate (R00350, EC 4.1.3.17). Catalysed by 4-hydroxy-4-methyl-2-oxoglutarate aldolase: ligK.
* O-Phospho-L-serine <=> L-Serine. O-Phospho-L-serine + H2O <=> L-Serine + Orthophosphate (R00582, EC 3.1.3.3). Catalysed by phosphoserine phosphatase: serB (KZX46_14215).
* Ethanol <=> Acetaldehyde. Ethanol + NADP+ <=> Acetaldehyde + NADPH + H+ (R00746, EC 1.1.1.2). Catalysed by alcohol dehydrogenase (NADP+): KZX46_05665, KZX46_07505.
* Ethanol <=> Acetaldehyde. Ethanol + NAD+ <=> Acetaldehyde + NADH + H+ (R00754, EC 1.1.1.1). Catalysed by S-(hydroxymethyl)glutathione dehydrogenase / alcohol dehydrogenase: KZX46_08510; alcohol dehydrogenase, propanol-preferring: KZX46_01325, KZX46_01370.
* D-Fructose 1-phosphate <=> Glycerone phosphate. D-Fructose 1-phosphate <=> Glycerone phosphate + D-Glyceraldehyde (R02568, EC 4.1.2.13). Catalysed by fructose-bisphosphate aldolase, class I: KZX46_01735; fructose-bisphosphate aldolase, class I: KZX46_14445.
* alpha-D-Glucose <=> beta-D-Glucose (R01602, EC 5.1.3.3). Catalysed by aldose 1-epimerase: KZX46_00100, KZX46_04605.
* D-Glucono-1,5-lactone <=> D-Gluconic acid. D-Glucono-1,5-lactone + H2O <=> D-Gluconic acid (R01519, EC 3.1.1.17). Catalysed by gluconolactonase: KZX46_09095.
* beta-D-Glucose <=> beta-D-Glucose 6-phosphate. ATP + beta-D-Glucose <=> ADP + beta-D-Glucose 6-phosphate (R01600, EC 2.7.1.2). Catalysed by glucokinase: glk (KZX46_05440), glk (KZX46_06695).
* alpha-D-Glucose <=> alpha-D-Glucose 6-phosphate. ATP + alpha-D-Glucose <=> ADP + alpha-D-Glucose 6-phosphate (R01786, EC 2.7.1.2). Catalysed by glucokinase: glk.
* D-Glucose 1-phosphate <=> alpha-D-Glucose 6-phosphate (R00959, EC 5.4.2.2). Catalysed by phosphoglucomutase: pgm (KZX46_01745), pgm (KZX46_17910).
* D-Glucuronate <=> D-Fructuronate (R01482, EC 5.3.1.12). Catalysed by glucuronate isomerase: uxaC.
* L-Homoserine <=> O-Phospho-L-homoserine. ATP + L-Homoserine <=> ADP + O-Phospho-L-homoserine (R01771, EC 2.7.1.39). Catalysed by homoserine kinase type II: thrB (KZX46_05870).
* O-Phospho-L-homoserine <=> L-Threonine. O-Phospho-L-homoserine + H2O <=> L-Threonine + Orthophosphate (R01466, EC 4.2.3.1). Catalysed by threonine synthase: thrC (KZX46_19135).
* L-Threonine <=> Glycine. L-Threonine <=> Glycine + Acetaldehyde (R00751, EC 4.1.2.48). Catalysed by threonine aldolase: KZX46_19445.
* L-Homoserine <=> L-Aspartate 4-semialdehyde. L-Homoserine + NAD+ <=> L-Aspartate 4-semialdehyde + NADH + H+ (R01773, EC 1.1.1.3). Catalysed by homoserine dehydrogenase: KZX46_13675.
* L-Homoserine <=> L-Aspartate 4-semialdehyde. L-Homoserine + NADP+ <=> L-Aspartate 4-semialdehyde + NADPH + H+ (R01775, EC 1.1.1.3). Catalysed by homoserine dehydrogenase: KZX46_13675.
* L-Homoserine <=> O-Succinyl-L-homoserine. Succinyl-CoA + L-Homoserine <=> CoA + O-Succinyl-L-homoserine (R01777, EC 2.3.1.46). Catalysed by homoserine O-acetyltransferase/O-succinyltransferase: KZX46_04030.
* D-Mannonate <=> D-Fructuronate. D-Mannonate + NAD+ <=> D-Fructuronate + NADH + H+ (R02454, EC 1.1.1.57). Catalysed by fructuronate reductase: KZX46_13745.
* epsilon-Caprolactone <=> 6-Hydroxyhexanoic acid. epsilon-Caprolactone + H2O <=> 6-Hydroxyhexanoic acid (R03751, EC 3.1.1.17). Catalysed by gluconolactonase: KZX46_09095.
* N-Succinyl-LL-2,6-diaminoheptanedioate <=> LL-2,6-Diaminoheptanedioate. N-Succinyl-LL-2,6-diaminoheptanedioate + H2O <=> Succinate + LL-2,6-Diaminoheptanedioate (R02734, EC 3.5.1.18). Catalysed by succinyl-diaminopimelate desuccinylase: dapE (KZX46_04630).
* LL-2,6-Diaminoheptanedioate <=> meso-2,6-Diaminoheptanedioate (R02735, EC 5.1.1.7). Catalysed by diaminopimelate epimerase: dapF (KZX46_10300).
* meso-2,6-Diaminoheptanedioate <=> L-Lysine. meso-2,6-Diaminoheptanedioate <=> L-Lysine + CO2 (R00451, EC 4.1.1.20). Catalysed by diaminopimelate decarboxylase: lysA (KZX46_08295).
* 2-Carboxy-2,5-dihydro-5-oxofuran-2-acetate <=> 2-Oxo-2,3-dihydrofuran-5-acetate. 2-Carboxy-2,5-dihydro-5-oxofuran-2-acetate <=> 2-Oxo-2,3-dihydrofuran-5-acetate + CO2 (R03470, EC 4.1.1.44). Catalysed by 4-carboxymuconolactone decarboxylase: KZX46_11140.
* D-Allose 6-phosphate <=> D-Allulose 6-phosphate (R09030, EC 5.3.1.6). Catalysed by ribose 5-phosphate isomerase B: rpiB.
* (2E)-5-Methylhexa-2,4-dienoyl-CoA <=> 3-Hydroxy-5-methylhex-4-enoyl-CoA. (2E)-5-Methylhexa-2,4-dienoyl-CoA + H2O <=> 3-Hydroxy-5-methylhex-4-enoyl-CoA (R08093, EC 4.2.1.17). Catalysed by enoyl-CoA hydratase: KZX46_09505; 3-hydroxyacyl-CoA dehydrogenase / enoyl-CoA hydratase / 3-hydroxybutyryl-CoA epimerase: KZX46_11320.
* 3-Hydroxy-5-methylhex-4-enoyl-CoA <=> 5-Methyl-3-oxo-4-hexenoyl-CoA. 3-Hydroxy-5-methylhex-4-enoyl-CoA + NAD+ <=> 5-Methyl-3-oxo-4-hexenoyl-CoA + NADH + H+ (R08094, EC 1.1.1.35). Catalysed by 3-hydroxyacyl-CoA dehydrogenase / enoyl-CoA hydratase / 3-hydroxybutyryl-CoA epimerase: KZX46_11320.
* O-Phospho-L-serine <=> 3-Phosphonooxypyruvate. O-Phospho-L-serine + 2-Oxoglutarate <=> 3-Phosphonooxypyruvate + L-Glutamate (R04173, EC 2.6.1.52). Catalysed by phosphoserine aminotransferase: KZX46_17040.
* 2,3,4,5-Tetrahydrodipicolinate <=> (2S,4S)-4-Hydroxy-2,3,4,5-tetrahydrodipicolinate. 2,3,4,5-Tetrahydrodipicolinate + NAD+ + H2O <=> (2S,4S)-4-Hydroxy-2,3,4,5-tetrahydrodipicolinate + NADH + H+ (R04198, EC 1.17.1.8). Catalysed by 4-hydroxy-tetrahydrodipicolinate reductase: dapB (KZX46_20155).
* 2,3,4,5-Tetrahydrodipicolinate <=> (2S,4S)-4-Hydroxy-2,3,4,5-tetrahydrodipicolinate. 2,3,4,5-Tetrahydrodipicolinate + NADP+ + H2O <=> (2S,4S)-4-Hydroxy-2,3,4,5-tetrahydrodipicolinate + NADPH + H+ (R04199, EC 1.17.1.8). Catalysed by 4-hydroxy-tetrahydrodipicolinate reductase: dapB.
* 2-Hydroxy-2-hydropyrone-4,6-dicarboxylate <=> 2-Pyrone-4,6-dicarboxylate. 2-Hydroxy-2-hydropyrone-4,6-dicarboxylate + NAD+ <=> 2-Pyrone-4,6-dicarboxylate + NADH + H+ (R04278, EC 1.1.1.312). Catalysed by 2-hydroxy-4-carboxymuconate semialdehyde hemiacetal dehydrogenase: KZX46_07325.
* 2-Hydroxy-2-hydropyrone-4,6-dicarboxylate <=> 2-Pyrone-4,6-dicarboxylate. 2-Hydroxy-2-hydropyrone-4,6-dicarboxylate + NADP+ <=> 2-Pyrone-4,6-dicarboxylate + NADPH + H+ (R04279, EC 1.1.1.312). Catalysed by 2-hydroxy-4-carboxymuconate semialdehyde hemiacetal dehydrogenase: KZX46_07325.
* 2,3,4,5-Tetrahydrodipicolinate <=> N-Succinyl-2-L-amino-6-oxoheptanedioate. Succinyl-CoA + 2,3,4,5-Tetrahydrodipicolinate + H2O <=> CoA + N-Succinyl-2-L-amino-6-oxoheptanedioate (R04365, EC 2.3.1.117). Catalysed by 2,3,4,5-tetrahydropyridine-2,6-dicarboxylate N-succinyltransferase: dapD (KZX46_08330).
* N-Succinyl-LL-2,6-diaminoheptanedioate <=> N-Succinyl-2-L-amino-6-oxoheptanedioate. N-Succinyl-LL-2,6-diaminoheptanedioate + 2-Oxoglutarate <=> N-Succinyl-2-L-amino-6-oxoheptanedioate + L-Glutamate (R04475, EC 2.6.1.17). Catalysed by acetylornithine/N-succinyldiaminopimelate aminotransferase: KZX46_04005.
* Ethanol <=> Acetaldehyde. Ethanol + 2 Ferricytochrome c <=> 2 Ferrocytochrome c + Acetaldehyde + 2 H+ (R05198, EC 1.1.2.8). Catalysed by alcohol dehydrogenase (cytochrome c): KZX46_11985, KZX46_19530.
* 1,2-Dichloroethane <=> 2-Chloroethanol. 1,2-Dichloroethane + H2O <=> 2-Chloroethanol + Hydrochloric acid (R05284, EC 3.8.1.5). Catalysed by haloalkane dehalogenase: KZX46_13015.
* 2-Chloroethanol <=> Chloroacetaldehyde. 2-Chloroethanol + 2 Ferricytochrome c <=> Chloroacetaldehyde + 2 Ferrocytochrome c + 2 H+ (R05285, EC 1.1.2.8). Catalysed by alcohol dehydrogenase (cytochrome c): KZX46_11985, KZX46_19530.
* Chloroacetaldehyde <=> Chloroacetic acid. Chloroacetaldehyde + NAD+ + H2O <=> Chloroacetic acid + NADH + H+ (R05286, EC 1.2.1.3). Catalysed by aldehyde dehydrogenase (NAD+): KZX46_19200.
* trans-1,3-Dichloropropene <=> trans-3-Chloro-2-propene-1-ol. trans-1,3-Dichloropropene + H2O <=> trans-3-Chloro-2-propene-1-ol + Hydrochloric acid (R05367, EC 3.8.1.5). Catalysed by haloalkane dehalogenase: KZX46_13015.
* trans-3-Chloro-2-propene-1-ol <=> trans-3-Chloroallyl aldehyde. trans-3-Chloro-2-propene-1-ol + NAD+ <=> trans-3-Chloroallyl aldehyde + NADH + H+ (R05233, EC 1.1.1.1). Catalysed by S-(hydroxymethyl)glutathione dehydrogenase / alcohol dehydrogenase: KZX46_08510; alcohol dehydrogenase, propanol-preferring: KZX46_01325, KZX46_01370.
* trans-3-Chloroallyl aldehyde <=> trans-3-Chloroacrylic acid. trans-3-Chloroallyl aldehyde + H2O <=> trans-3-Chloroacrylic acid + 2 H+ (R05237, EC 1.2.1.3). Catalysed by aldehyde dehydrogenase (NAD+): KZX46_19200.
* cis-1,3-Dichloropropene <=> cis-3-Chloro-2-propene-1-ol. cis-1,3-Dichloropropene + H2O <=> cis-3-Chloro-2-propene-1-ol + Hydrochloric acid (R05368, EC 3.8.1.5). Catalysed by haloalkane dehalogenase: KZX46_13015.
* cis-3-Chloro-2-propene-1-ol <=> cis-3-Chloroallyl aldehyde. cis-3-Chloro-2-propene-1-ol + NAD+ <=> cis-3-Chloroallyl aldehyde + NADH + H+ (R05234, EC 1.1.1.1). Catalysed by S-(hydroxymethyl)glutathione dehydrogenase / alcohol dehydrogenase: KZX46_08510; alcohol dehydrogenase, propanol-preferring: KZX46_01325, KZX46_01370.
* cis-3-Chloroallyl aldehyde <=> cis-3-Chloroacrylic acid. cis-3-Chloroallyl aldehyde + H2O <=> cis-3-Chloroacrylic acid + 2 H+ (R05238, EC 1.2.1.3). Catalysed by aldehyde dehydrogenase (NAD+): KZX46_19200.
* 1,3,4,6-Tetrachloro-1,4-cyclohexadiene <=> 2,4,5-Trichloro-2,5-cyclohexadiene-1-ol. 1,3,4,6-Tetrachloro-1,4-cyclohexadiene + H2O <=> 2,4,5-Trichloro-2,5-cyclohexadiene-1-ol + Hydrochloric acid (R05369, EC 3.8.1.5). Catalysed by haloalkane dehalogenase: KZX46_13015.
* 2,4,5-Trichloro-2,5-cyclohexadiene-1-ol <=> 2,5-Dichloro-2,5-cyclohexadiene-1,4-diol. 2,4,5-Trichloro-2,5-cyclohexadiene-1-ol + H2O <=> 2,5-Dichloro-2,5-cyclohexadiene-1,4-diol + Hydrochloric acid (R05370, EC 3.8.1.5). Catalysed by haloalkane dehalogenase: KZX46_13015.
* D-Mannonate <=> 2-Dehydro-3-deoxy-D-gluconate. D-Mannonate <=> 2-Dehydro-3-deoxy-D-gluconate + H2O (R05606, EC 4.2.1.8). Catalysed by mannonate dehydratase: KZX46_13730.
* Limonene-1,2-epoxide <=> Limonene-1,2-diol. Limonene-1,2-epoxide + H2O <=> Limonene-1,2-diol (R05784, EC 3.3.2.8). Catalysed by limonene-1,2-epoxide hydrolase: KZX46_07995, KZX46_08040.
* 1-Hydroxymethylnaphthalene <=> 1-Naphthaldehyde. 1-Hydroxymethylnaphthalene + NAD+ <=> 1-Naphthaldehyde + NADH + H+ (R06917, EC 1.1.1.1). Catalysed by S-(hydroxymethyl)glutathione dehydrogenase / alcohol dehydrogenase: KZX46_08510; alcohol dehydrogenase, propanol-preferring: KZX46_01325, KZX46_01370.
* (2-Naphthyl)methanol <=> 2-Naphthaldehyde. (2-Naphthyl)methanol + NAD+ <=> 2-Naphthaldehyde + NADH + H+ (R06927, EC 1.1.1.1). Catalysed by S-(hydroxymethyl)glutathione dehydrogenase / alcohol dehydrogenase: KZX46_08510; alcohol dehydrogenase, propanol-preferring: KZX46_01325, KZX46_01370.
* Phenylacetonitrile <=> Phenylacetic acid. Phenylacetonitrile + 2 H2O <=> Phenylacetic acid + Ammonia (R07855, EC 3.5.5.1). Catalysed by nitrilase: KZX46_06645, KZX46_12970.
* beta-1,2,3,4,5,6-Hexachlorocyclohexane <=> beta-2,3,4,5,6-Pentachlorocyclohexanol. beta-1,2,3,4,5,6-Hexachlorocyclohexane + H2O <=> beta-2,3,4,5,6-Pentachlorocyclohexanol + Hydrochloric acid (R07669, EC 3.8.1.5). Catalysed by haloalkane dehalogenase: KZX46_13015.
* beta-2,3,4,5,6-Pentachlorocyclohexanol <=> beta-2,3,5,6-Tetrachloro-1,4-cyclohexanediol. beta-2,3,4,5,6-Pentachlorocyclohexanol + H2O <=> beta-2,3,5,6-Tetrachloro-1,4-cyclohexanediol + Hydrochloric acid (R07670, EC 3.8.1.5). Catalysed by haloalkane dehalogenase: KZX46_13015.
* Benzonitrile <=> Benzoate. Benzonitrile + 2 H2O <=> Benzoate + Ammonia (R05591, EC 3.5.5.1). Catalysed by nitrilase: KZX46_06645, KZX46_12970.
* 3-O-Methylgallate <=> 2-Pyrone-4,6-dicarboxylate. 3-O-Methylgallate + Oxygen <=> 2-Pyrone-4,6-dicarboxylate + Methanol (R04280, EC 1.13.11.8). Catalysed by protocatechuate 4,5-dioxygenase, alpha chain: ligA; protocatechuate 4,5-dioxygenase, beta chain: KZX46_07330.
* Gallate <=> (1E)-4-Oxobut-1-ene-1,2,4-tricarboxylate. Gallate + Oxygen <=> (1E)-4-Oxobut-1-ene-1,2,4-tricarboxylate (R09565, EC 1.13.11.8). Catalysed by protocatechuate 4,5-dioxygenase, alpha chain: ligA; protocatechuate 4,5-dioxygenase, beta chain: KZX46_07330.
* 3-O-Methylgallate <=> 4-Carboxy-2-hydroxy-6-methoxy-6-oxohexa-2,4-dienoate. 3-O-Methylgallate + Oxygen <=> 4-Carboxy-2-hydroxy-6-methoxy-6-oxohexa-2,4-dienoate (R09272, EC 1.13.11.8). Catalysed by protocatechuate 4,5-dioxygenase, alpha chain: ligA; protocatechuate 4,5-dioxygenase, beta chain: KZX46_07330.
* (4S)-Limonene-1,2-epoxide <=> (1R,2R,4S)-Limonene-1,2-diol. (4S)-Limonene-1,2-epoxide + H2O <=> (1R,2R,4S)-Limonene-1,2-diol (R09387, EC 3.3.2.8). Catalysed by limonene-1,2-epoxide hydrolase: KZX46_07995, KZX46_08040.
* (R)-Lactate <=> Methylglyoxal. (R)-Lactate <=> Methylglyoxal + H2O (R09796, EC 4.2.1.130). Catalysed by D-lactate dehydratase / protein deglycase: hchA (KZX46_22355).

## Modules complete in this genome
* Pentose phosphate pathway (Pentose phosphate cycle) (M00004)
* Pentose phosphate pathway, oxidative phase, glucose-6P => ribulose-5P (M00006)
* Pentose phosphate pathway, non-oxidative phase, fructose-6P => ribose-5P (M00007)
* Entner-Doudoroff pathway, glucose-6P => glyceraldehyde-3P + pyruvate (M00008)
* CAM (Crassulacean acid metabolism), dark (M00168)
* CAM (Crassulacean acid metabolism), light (M00169)

## Related pathways
* Glycolysis / Gluconeogenesis; Citrate cycle (TCA cycle); Pentose phosphate pathway; Fructose and mannose metabolism; Ascorbate and aldarate metabolism; Purine metabolism; Glycine, serine and threonine metabolism; Lysine biosynthesis; Lysine degradation; Tyrosine metabolism; Phenylalanine metabolism; Chlorocyclohexane and chlorobenzene degradation; Benzoate degradation; Fluorobenzoate degradation; Phosphonate and phosphinate metabolism; Inositol phosphate metabolism; Pyruvate metabolism; Toluene degradation; Chloroalkane and chloroalkene degradation; Naphthalene degradation; Aminobenzoate degradation; Glyoxylate and dicarboxylate metabolism; Nitrotoluene degradation; Styrene degradation; Methane metabolism; Carbon fixation by Calvin cycle; Other carbon fixation pathways; Vitamin B6 metabolism; Nicotinate and nicotinamide metabolism; Limonene degradation; Pinene, camphor and geraniol degradation; Nitrogen metabolism; Sulfur metabolism; Caprolactam degradation
